Nucleotide salvage pathway in Haemophilus influenzae PittEE
Subsystem of AGORA2 Haemophilus influenzae PittEE, a genome-scale metabolic model of Haemophilus influenzae PittEE, version 2.01. It holds 4 reactions and 6 genes.
Reactions are grouped by the subsystem they have in other AGORA2 strains.

reaction | equation | compartment | EC | gene rule | PMID
ADPT: Adenine Phosphoribosyltransferase | Adenine + 5-Phospho-alpha-D-ribose 1-diphosphate -> AMP + Diphosphate | cytoplasm | 2.4.2.7, 2.4.2.8 | Haemophilus_influenzae_PittEE__.RAST.CDS.782 | -
GUAPRT: Guanine Phosphoribosyltransferase | Guanine + 5-Phospho-alpha-D-ribose 1-diphosphate -> GMP + Diphosphate | cytoplasm | 2.4.2.22, 2.4.2.7, 2.4.2.8 | Haemophilus_influenzae_PittEE__.RAST.CDS.1268 or Haemophilus_influenzae_PittEE__.RAST.CDS.1777 or Haemophilus_influenzae_PittEE__.RAST.CDS.1763 | -
HXPRT: Hypoxanthine Phosphoribosyltransferase (Hypoxanthine) | Hypoxanthine + 5-Phospho-alpha-D-ribose 1-diphosphate -> IMP + Diphosphate | cytoplasm | 2.4.2.8 | Haemophilus_influenzae_PittEE__.RAST.CDS.1268 | -
UPPRT: uracil phosphoribosyltransferase | 5-Phospho-alpha-D-ribose 1-diphosphate + uracil -> Diphosphate + UMP | cytoplasm | 2.4.2.9 | Haemophilus_influenzae_PittEE__.RAST.CDS.137 and (Haemophilus_influenzae_PittEE__.RAST.CDS.780 or Haemophilus_influenzae_PittEE__.RAST.CDS.137) | -